Ubiquinone and other terpenoid-quinone biosynthesis - Streptococcus suis JS14 (serotype 14)
KEGG pathway sui00130
Organism: Streptococcus suis JS14 (serotype 14) (Prokaryotes > Bacteria > Bacilli > Streptococcus)
The steps and any description are KEGG's general ones. This genome's genes are matched to them by orthology.
Class: Metabolism > Metabolism of cofactors and vitamins

Reactions:
* Phylloquinone => Phylloquinol. Phylloquinone + NADH + H+ <=> Phylloquinol + NAD+ (R03816, EC 1.6.5.2). Catalysed by NAD(P)H dehydrogenase (quinone): SSUJS14_1590.
* Menaquinone => Menaquinol. Menaquinone + H+ + NADH <=> Menaquinol + NAD+ (R02964, EC 1.6.5.2). Catalysed by NAD(P)H dehydrogenase (quinone): SSUJS14_1590.
